AGORA2 Streptococcus sanguinis SK355: Pyruvate metabolism
Organism: Streptococcus sanguinis SK355
23 reactions and 40 genes.

1. acetate kinase, EC 2.7.2.1
   Acetate + ATP <-> Acetyl phosphate + ADP  (cytosol)
   Genes: WP_002929501.1 or WP_002928927.1 or HMPREF9389_RS07480

2. phosphotransacetylase, EC 2.3.1.8
   Acetyl-CoA + hydrogenphosphate <-> Acetyl phosphate + Coenzyme A  (cytosol)
   Genes: pta [WP_002900314.1] or HMPREF9389_RS02780

3. (R)-Acetoin racemase
   (R)-Acetoin <-> (S)-Acetoin  (cytosol)
   Genes: HMPREF9389_RS09750 or WP_002928040.1

4. alcohol dehydrogenase (glycerol), EC 1.1.1.1
   D-Glyceraldehyde + proton + Nicotinamide adenine dinucleotide - reduced <-> Glycerol + Nicotinamide adenine dinucleotide  (cytosol)
   Genes: HMPREF9389_RS10820 or WP_002929448.1 or WP_002928916.1 or HMPREF9389_RS06050 or HMPREF9389_RS04045 or HMPREF9389_RS08130

5. 2-Hydroxyethylenedicarboxylate hydro-lyase
   enol-Oxaloacetate <-> Acetylenedicarboxylate + Water  (cytosol)
   Genes: WP_002929438.1

6. acetylenedicarboxylate carboxy-lyase (pyruvate-forming)
   Acetylenedicarboxylate + Water + proton <-> Carbon dioxide + Pyruvate  (cytosol)
   Genes: WP_002929438.1

7. 2-aceto-2-hydroxybutanoate synthase, EC 2.2.1.6
   2-Oxobutanoate + proton + Pyruvate -> (S)-2-Aceto-2-hydroxybutanoate + Carbon dioxide  (cytosol)
   Genes: WP_002927679.1

8. pyruvate formate lyase, EC 2.3.1.54
   Coenzyme A + Pyruvate -> Acetyl-CoA + Formate  (cytosol)
   Genes: (HMPREF9389_RS06875 or HMPREF9389_RS07120) or HMPREF9389_RS07155

9. acetaldehyde dehydrogenase (acetylating), EC 1.2.1.10
   Acetaldehyde + Coenzyme A + Nicotinamide adenine dinucleotide <-> Acetyl-CoA + proton + Nicotinamide adenine dinucleotide - reduced  (cytosol)
   Genes: WP_002929460.1 or (HMPREF9389_RS08130 or HMPREF9389_RS06005)

10. Acetyl-CoA:carbon-dioxide ligase (ADP-forming), EC 6.4.1.2
   Acetyl-CoA + Carboxybiotin-carboxyl-carrier protein -> Holocarboxylase (biotin covalent bound to Lys residue of apoC) + Malonyl-CoA  (cytosol)
   Genes: HMPREF9389_RS10760 and HMPREF9389_RS10755

11. pyruvate oxidase, EC 1.2.3.3
   proton + O2 + hydrogenphosphate + Pyruvate -> Acetyl phosphate + Carbon dioxide + Hydrogen peroxide  (cytosol)
   Genes: HMPREF9389_RS06670 or WP_002929203.1

12. Lactaldehyde Dehydrogenase, EC 1.2.1.22
   Water + (S)-lactaldehyde + Nicotinamide adenine dinucleotide -> 2 proton + L-lactate + Nicotinamide adenine dinucleotide - reduced  (cytosol)
   Genes: HMPREF9389_RS09890

13. S lactate acetaldehyde lyase formate forming
   L-lactate -> Acetaldehyde + Formate  (cytosol)
   Genes: HMPREF9389_RS03555

14. L-Lactate dehydrogenase, irreversible
   2 Ferricytochrome c + L-lactate -> 2 Ferrocytochrome C + 2 proton + Pyruvate  (cytosol)
   Genes: WP_002930548.1 or HMPREF9389_RS02710

15. L-Lactate dehydrogenase (ubiquinone), EC 1.1.2.3
   L-lactate + Ubiquinone-8 -> Pyruvate + Ubiquinol-8  (cytosol)
   Genes: WP_002930548.1 or HMPREF9389_RS02710

16. L-Lactate dehydrogenase (menaquinone), EC 1.1.2.3
   L-lactate + Menaquinone 8 -> Menaquinol 8 + Pyruvate  (cytosol)
   Genes: WP_002930548.1 or HMPREF9389_RS02710

17. Lactaldehyde reductase (glycolaldehyde)
   glycolaldehyde + proton + Nicotinamide adenine dinucleotide - reduced <-> 1,2-Ethanediol + Nicotinamide adenine dinucleotide  (cytosol)
   Genes: WP_002927978.1

18. Malic Enzyme (NADP), EC 1.1.1.40
   L-malate + Nicotinamide adenine dinucleotide phosphate -> Carbon dioxide + Nicotinamide adenine dinucleotide phosphate - reduced + Pyruvate  (cytosol)
   Genes: WP_002927802.1

19. phosphoenolpyruvate carboxylase, reversible, EC 4.1.1.31
   proton + Oxaloacetate + hydrogenphosphate <-> Carbon dioxide + Water + Phosphoenolpyruvate  (cytosol)
   Genes: HMPREF9389_RS01390 or WP_002930986.1

20. Dihydroxyacetone phosphotransferase, EC 2.7.1.121
   glycerone + Phosphoenolpyruvate -> Dihydroxyacetone phosphate + Pyruvate  (cytosol)
   Genes: HMPREF9389_RS08205 or HMPREF9389_RS08205 or HMPREF9389_RS08210 or HMPREF9389_RS08215

21. Pyrophosphate:acetate phosphotransferase
   Acetate + Diphosphate -> Acetyl phosphate + hydrogenphosphate  (cytosol)
   Genes: WP_002929795.1 or HMPREF9389_RS04965

22. Hydroxyacylglutathione Hydrolase, EC 3.1.2.6
   Water + (R)-S-lactoylglutathionate(1-) -> Reduced glutathione + proton + D-lactate  (cytosol)
   Genes: HMPREF9389_RS04285

23. Lactoylglutathione Lyase, EC 4.4.1.5
   Reduced glutathione + methylglyoxal -> (R)-S-lactoylglutathionate(1-)  (cytosol)
   Genes: HMPREF9389_RS03860 or gloA [WP_002895748.1]